# Biosynthesis of amino acids - Homoserinibacter sp. YIM 151385
KEGG pathway hom01230
Organism: Homoserinibacter sp. YIM 151385 (Prokaryotes > Bacteria > Actinomycetota > Homoserinibacter)
Projected from a reference pathway through KEGG orthologs, so not all of it need apply to this organism.
Only part of this genome's gene assignments is listed here.
Class: Pathway map

This map presents a modular architecture of the biosynthesis pathways of twenty amino acids, which may be viewed as consisting of the core part and its extensions. The core part is the KEGG module for conversion of three-carbon compounds from glyceraldehyde-3P to pyruvate, together with the pathways around serine and glycine. This KEGG module is the most conserved one in the KEGG MODULE database and is found in almost all the completely sequenced genomes. The extensions are the pathways containing the reaction modules RM001, RM033, RM032, and RM002 for biosynthesis of branched-chain amino acids (left) and basic amino acids (bottom), and the pathways for biosynthesis of histidine and aromatic amino acids (top right). It is interesting to note that the so-called essential amino acids that cannot be synthesized in human and other organisms generally appear in these extensions. Furthermore, the bottom extension of basic amino acids appears to be most divergent containing multiple pathways for lysine biosynthesis and multiple gene sets for arginine biosynthesis.

Valine/isoleucine biosynthesis, pyruvate => valine / 2-oxobutanoate => isoleucine (module M00019, complete in this genome):
Step 1: Pyruvate => (S)-2-Acetolactate. (S)-2-Acetolactate + CO2 <=> 2 Pyruvate (R00226, EC 2.2.1.6). Catalysed by acetolactate synthase I/II/III large subunit: OF852_06825, OF852_07850; acetolactate synthase I/III small subunit: ilvN (OF852_06820).
Step 2: (S)-2-Acetolactate <=> 3-Hydroxy-3-methyl-2-oxobutanoic acid (R05071, EC 1.1.1.86). Catalysed by ketol-acid reductoisomerase: ilvC (OF852_06815).
Step 3: 3-Hydroxy-3-methyl-2-oxobutanoic acid => (R)-2,3-Dihydroxy-3-methylbutanoate. (R)-2,3-Dihydroxy-3-methylbutanoate + NADP+ <=> 3-Hydroxy-3-methyl-2-oxobutanoic acid + NADPH + H+ (R04440, EC 1.1.1.86). Catalysed by ketol-acid reductoisomerase: ilvC.
- Alternative to steps 2-3: (S)-2-Acetolactate => (R)-2,3-Dihydroxy-3-methylbutanoate. (R)-2,3-Dihydroxy-3-methylbutanoate + NADP+ <=> (S)-2-Acetolactate + NADPH + H+ (R04439, EC 1.1.1.86). Catalysed by ketol-acid reductoisomerase: ilvC.
Step 4: (R)-2,3-Dihydroxy-3-methylbutanoate => 3-Methyl-2-oxobutanoic acid. (R)-2,3-Dihydroxy-3-methylbutanoate <=> 3-Methyl-2-oxobutanoic acid + H2O (R04441, EC 4.2.1.9). Catalysed by dihydroxy-acid dehydratase: ilvD (OF852_06830).
Step 5: 3-Methyl-2-oxobutanoic acid <=> L-Valine. L-Valine + 2-Oxoglutarate <=> 3-Methyl-2-oxobutanoic acid + L-Glutamate (R01214, EC 2.6.1.42). Catalysed by branched-chain amino acid aminotransferase: OF852_06755.
Step 6: New starting compound: 2-Oxobutanoate => (S)-2-Aceto-2-hydroxybutanoate. Pyruvate + 2-Oxobutanoate <=> (S)-2-Aceto-2-hydroxybutanoate + CO2 (R08648, EC 2.2.1.6). Catalysed by acetolactate synthase I/II/III large subunit: OF852_06825, OF852_07850; acetolactate synthase I/III small subunit: ilvN.
Step 7: (S)-2-Aceto-2-hydroxybutanoate <=> (R)-3-Hydroxy-3-methyl-2-oxopentanoate (R05069, EC 1.1.1.86). Catalysed by ketol-acid reductoisomerase: ilvC.
Step 8: (R)-3-Hydroxy-3-methyl-2-oxopentanoate => (R)-2,3-Dihydroxy-3-methylpentanoate. (R)-2,3-Dihydroxy-3-methylpentanoate + NADP+ <=> (R)-3-Hydroxy-3-methyl-2-oxopentanoate + NADPH + H+ (R05068, EC 1.1.1.86). Catalysed by ketol-acid reductoisomerase: ilvC.
Step 9: (R)-2,3-Dihydroxy-3-methylpentanoate => (S)-3-Methyl-2-oxopentanoic acid. (R)-2,3-Dihydroxy-3-methylpentanoate <=> (S)-3-Methyl-2-oxopentanoic acid + H2O (R05070, EC 4.2.1.9). Catalysed by dihydroxy-acid dehydratase: ilvD.
Step 10: (S)-3-Methyl-2-oxopentanoic acid <=> L-Isoleucine. L-Isoleucine + 2-Oxoglutarate <=> (S)-3-Methyl-2-oxopentanoic acid + L-Glutamate (R02199, EC 2.6.1.42). Catalysed by branched-chain amino acid aminotransferase: OF852_06755.

Lysine biosynthesis, succinyl-DAP pathway, aspartate => lysine (module M00016, complete in this genome):
Step 1: L-Aspartate => 4-Phospho-L-aspartate. ATP + L-Aspartate <=> ADP + 4-Phospho-L-aspartate (R00480, EC 2.7.2.4). Catalysed by aspartate kinase: OF852_08015.
Step 2: 4-Phospho-L-aspartate => L-Aspartate 4-semialdehyde. L-Aspartate 4-semialdehyde + Orthophosphate + NADP+ <=> 4-Phospho-L-aspartate + NADPH + H+ (R02291, EC 1.2.1.11). Catalysed by aspartate-semialdehyde dehydrogenase: OF852_08010.
Step 3: L-Aspartate 4-semialdehyde => (2S,4S)-4-Hydroxy-2,3,4,5-tetrahydrodipicolinate. L-Aspartate 4-semialdehyde + Pyruvate <=> (2S,4S)-4-Hydroxy-2,3,4,5-tetrahydrodipicolinate + H2O (R10147, EC 4.3.3.7). Catalysed by 4-hydroxy-tetrahydrodipicolinate synthase: dapA (OF852_04805).
Step 4: (2S,4S)-4-Hydroxy-2,3,4,5-tetrahydrodipicolinate => 2,3,4,5-Tetrahydrodipicolinate. 2,3,4,5-Tetrahydrodipicolinate + NAD+ + H2O <=> (2S,4S)-4-Hydroxy-2,3,4,5-tetrahydrodipicolinate + NADH + H+ (R04198, EC 1.17.1.8). Catalysed by 4-hydroxy-tetrahydrodipicolinate reductase: dapB (OF852_04845). Alternatively: 2,3,4,5-Tetrahydrodipicolinate + NADP+ + H2O <=> (2S,4S)-4-Hydroxy-2,3,4,5-tetrahydrodipicolinate + NADPH + H+ (R04199, EC 1.17.1.8). Catalysed by 4-hydroxy-tetrahydrodipicolinate reductase: dapB.
Step 5: 2,3,4,5-Tetrahydrodipicolinate => N-Succinyl-2-L-amino-6-oxoheptanedioate. Succinyl-CoA + 2,3,4,5-Tetrahydrodipicolinate + H2O <=> CoA + N-Succinyl-2-L-amino-6-oxoheptanedioate (R04365, EC 2.3.1.117). Catalysed by 2,3,4,5-tetrahydropyridine-2,6-dicarboxylate N-succinyltransferase: dapD (OF852_00685).
Step 6: N-Succinyl-2-L-amino-6-oxoheptanedioate => N-Succinyl-LL-2,6-diaminoheptanedioate. N-Succinyl-LL-2,6-diaminoheptanedioate + 2-Oxoglutarate <=> N-Succinyl-2-L-amino-6-oxoheptanedioate + L-Glutamate (R04475, EC 2.6.1.17). Catalysed by acetylornithine/N-succinyldiaminopimelate aminotransferase: OF852_04610; N-succinyldiaminopimelate aminotransferase: OF852_07005.
Step 7: N-Succinyl-LL-2,6-diaminoheptanedioate => LL-2,6-Diaminoheptanedioate. N-Succinyl-LL-2,6-diaminoheptanedioate + H2O <=> Succinate + LL-2,6-Diaminoheptanedioate (R02734, EC 3.5.1.18). Catalysed by succinyl-diaminopimelate desuccinylase: dapE (OF852_00690).
Step 8: LL-2,6-Diaminoheptanedioate <=> meso-2,6-Diaminoheptanedioate (R02735, EC 5.1.1.7). Catalysed by diaminopimelate epimerase: dapF (OF852_04745).
Step 9: meso-2,6-Diaminoheptanedioate => L-Lysine. meso-2,6-Diaminoheptanedioate <=> L-Lysine + CO2 (R00451, EC 4.1.1.20). Catalysed by diaminopimelate decarboxylase: lysA (OF852_01450).

Methionine biosynthesis, aspartate => homoserine => methionine (module M00017, complete in this genome):
Step 1: L-Aspartate => 4-Phospho-L-aspartate. Reaction R00480 (OF852_08015), as in step 1 of module M00016.
Step 2: 4-Phospho-L-aspartate => L-Aspartate 4-semialdehyde. Reaction R02291 (OF852_08010), as in step 2 of module M00016.
Step 3: L-Aspartate 4-semialdehyde => L-Homoserine. L-Homoserine + NAD+ <=> L-Aspartate 4-semialdehyde + NADH + H+ (R01773, EC 1.1.1.3). Catalysed by homoserine dehydrogenase: OF852_01455. Alternatively: L-Homoserine + NADP+ <=> L-Aspartate 4-semialdehyde + NADPH + H+ (R01775, EC 1.1.1.3). Catalysed by homoserine dehydrogenase: OF852_01455.
Step 4: L-Homoserine => O-Succinyl-L-homoserine. Succinyl-CoA + L-Homoserine <=> CoA + O-Succinyl-L-homoserine (R01777, EC 2.3.1.46). Catalysed by homoserine O-acetyltransferase/O-succinyltransferase: OF852_01280.
Step 5: O-Succinyl-L-homoserine => L-Cystathionine. O-Succinyl-L-homoserine + L-Cysteine <=> L-Cystathionine + Succinate (R03260, EC 2.5.1.48). Catalysed by cystathionine gamma-synthase: OF852_08240, OF852_11955.
Step 6: From the product of step 3: L-Homoserine => O-Phospho-L-homoserine. ATP + L-Homoserine <=> ADP + O-Phospho-L-homoserine (R01771, EC 2.7.1.39). Catalysed by homoserine kinase: thrB (OF852_01465).
Step 7: O-Phospho-L-homoserine => L-Cystathionine. Reaction R13363.
Step 8: L-Cystathionine => L-Homocysteine. L-Cystathionine + H2O <=> L-Homocysteine + Ammonia + Pyruvate (R01286, EC 4.4.1.13). Catalysed by cysteine-S-conjugate beta-lyase: OF852_06405.
Step 9: L-Homocysteine => L-Methionine. 5-Methyltetrahydropteroyltri-L-glutamate + L-Homocysteine <=> Tetrahydropteroyltri-L-glutamate + L-Methionine (R04405, EC 2.1.1.14). Catalysed by 5-methyltetrahydropteroyltriglutamate--homocysteine methyltransferase: metE (OF852_04725).

Histidine biosynthesis, PRPP => histidine (module M00026, complete in this genome):
Step 1: 5-Phospho-alpha-D-ribose 1-diphosphate => 1-(5-Phospho-D-ribosyl)-ATP. 1-(5-Phospho-D-ribosyl)-ATP + Diphosphate <=> ATP + 5-Phospho-alpha-D-ribose 1-diphosphate (R01071, EC 2.4.2.17). Catalysed by ATP phosphoribosyltransferase: hisG (OF852_03370).
Step 2: 1-(5-Phospho-D-ribosyl)-ATP => Phosphoribosyl-AMP. 1-(5-Phospho-D-ribosyl)-ATP + H2O <=> Phosphoribosyl-AMP + Diphosphate (R04035, EC 3.6.1.31). Catalysed by phosphoribosyl-ATP pyrophosphohydrolase: OF852_03375.
Step 3: Phosphoribosyl-AMP => 5-(5-Phospho-D-ribosylaminoformimino)-1-(5-phosphoribosyl)-imidazole-4-carboxamide. Phosphoribosyl-AMP + H2O <=> 5-(5-Phospho-D-ribosylaminoformimino)-1-(5-phosphoribosyl)-imidazole-4-carboxamide (R04037, EC 3.5.4.19). Catalysed by phosphoribosyl-AMP cyclohydrolase: hisI (OF852_03360).
Step 4: 5-(5-Phospho-D-ribosylaminoformimino)-1-(5-phosphoribosyl)-imidazole-4-carboxamide <=> N-(5'-Phospho-D-1'-ribulosylformimino)-5-amino-1-(5''-phospho-D-ribosyl)-4-imidazolecarboxamide (R04640, EC 5.3.1.16). Catalysed by phosphoribosyl isomerase A: priA (OF852_04690).
Step 5: N-(5'-Phospho-D-1'-ribulosylformimino)-5-amino-1-(5''-phospho-D-ribosyl)-4-imidazolecarboxamide => D-erythro-1-(Imidazol-4-yl)glycerol 3-phosphate. N-(5'-Phospho-D-1'-ribulosylformimino)-5-amino-1-(5''-phospho-D-ribosyl)-4-imidazolecarboxamide + L-Glutamine <=> D-erythro-1-(Imidazol-4-yl)glycerol 3-phosphate + 1-(5'-Phosphoribosyl)-5-amino-4-imidazolecarboxamide + L-Glutamate (R04558, EC 4.3.2.10). Catalysed by imidazole glycerol-phosphate synthase subunit HisF: hisF (OF852_03365); imidazole glycerol-phosphate synthase subunit HisH: hisH (OF852_04695).
Step 6: D-erythro-1-(Imidazol-4-yl)glycerol 3-phosphate => 3-(Imidazol-4-yl)-2-oxopropyl phosphate. D-erythro-1-(Imidazol-4-yl)glycerol 3-phosphate <=> 3-(Imidazol-4-yl)-2-oxopropyl phosphate + H2O (R03457, EC 4.2.1.19). Catalysed by imidazoleglycerol-phosphate dehydratase: hisB (OF852_04700).
Step 7: 3-(Imidazol-4-yl)-2-oxopropyl phosphate => L-Histidinol phosphate. L-Histidinol phosphate + 2-Oxoglutarate <=> 3-(Imidazol-4-yl)-2-oxopropyl phosphate + L-Glutamate (R03243, EC 2.6.1.9). Catalysed by histidinol-phosphate aminotransferase: OF852_04705, OF852_10145.
Step 8: L-Histidinol phosphate => L-Histidinol. L-Histidinol phosphate + H2O <=> L-Histidinol + Orthophosphate (R03013, EC 3.1.3.15). Catalysed by histidinol-phosphatase: OF852_01160.
Step 9: L-Histidinol => L-Histidinal. L-Histidinol + NAD+ <=> L-Histidinal + NADH + H+ (R03012, EC 1.1.1.23). Catalysed by histidinol dehydrogenase: hisD (OF852_03865).
Step 10: L-Histidinal => L-Histidine. L-Histidinal + H2O + NAD+ <=> L-Histidine + NADH + H+ (R01163, EC 1.1.1.23). Catalysed by histidinol dehydrogenase: hisD.

Glycolysis, core module involving three-carbon compounds (module M00002, complete in this genome):
Step 1: Glycerone phosphate <=> D-Glyceraldehyde 3-phosphate. D-Glyceraldehyde 3-phosphate <=> Glycerone phosphate (R01015, EC 5.3.1.1). Catalysed by triosephosphate isomerase (TIM): tpiA (OF852_03175).
Step 2: D-Glyceraldehyde 3-phosphate <=> 3-Phospho-D-glyceroyl phosphate. D-Glyceraldehyde 3-phosphate + Orthophosphate + NAD+ <=> 3-Phospho-D-glyceroyl phosphate + NADH + H+ (R01061, EC 1.2.1.12). Catalysed by glyceraldehyde 3-phosphate dehydrogenase (phosphorylating): gap (OF852_03185).
Step 3: 3-Phospho-D-glyceroyl phosphate <=> 3-Phospho-D-glycerate. ATP + 3-Phospho-D-glycerate <=> ADP + 3-Phospho-D-glyceroyl phosphate (R01512, EC 2.7.2.3). Catalysed by phosphoglycerate kinase: OF852_03180.
Step 4: 3-Phospho-D-glycerate <=> 2-Phospho-D-glycerate. 2-Phospho-D-glycerate <=> 3-Phospho-D-glycerate (R01518, EC 5.4.2.11). Catalysed by 2,3-bisphosphoglycerate-dependent phosphoglycerate mutase: OF852_06935.
Step 5: 2-Phospho-D-glycerate <=> Phosphoenolpyruvate. 2-Phospho-D-glycerate <=> Phosphoenolpyruvate + H2O (R00658, EC 4.2.1.11). Catalysed by enolase 1/2/3: eno (OF852_00230).
Step 6: Phosphoenolpyruvate => Pyruvate. ATP + Pyruvate <=> ADP + Phosphoenolpyruvate (R00200, EC 2.7.1.40). Catalysed by pyruvate kinase: pyk (OF852_03315).

Ornithine biosynthesis, glutamate => ornithine (module M00028, complete in this genome):
Step 1: L-Glutamate => N-Acetyl-L-glutamate. Acetyl-CoA + L-Glutamate <=> CoA + N-Acetyl-L-glutamate (R00259, EC 2.3.1.1). Catalysed by amino-acid N-acetyltransferase: OF852_11705; glutamate N-acetyltransferase / amino-acid N-acetyltransferase: argJ (OF852_04620).
Step 2: N-Acetyl-L-glutamate => N-Acetyl-L-glutamate 5-phosphate. ATP + N-Acetyl-L-glutamate <=> ADP + N-Acetyl-L-glutamate 5-phosphate (R02649, EC 2.7.2.8). Catalysed by acetylglutamate kinase: argB (OF852_04615).
Step 3: N-Acetyl-L-glutamate 5-phosphate => N-Acetyl-L-glutamate 5-semialdehyde. N-Acetyl-L-glutamate 5-semialdehyde + Orthophosphate + NADP+ <=> N-Acetyl-L-glutamate 5-phosphate + NADPH + H+ (R03443, EC 1.2.1.38). Catalysed by N-acetyl-gamma-glutamyl-phosphate reductase: argC (OF852_04625).
Step 4: N-Acetyl-L-glutamate 5-semialdehyde => N-Acetylornithine. N-Acetylornithine + 2-Oxoglutarate <=> N-Acetyl-L-glutamate 5-semialdehyde + L-Glutamate (R02283, EC 2.6.1.11). Catalysed by acetylornithine/N-succinyldiaminopimelate aminotransferase: OF852_04610.
Step 5: N-Acetylornithine => L-Ornithine. N-Acetylornithine + L-Glutamate <=> L-Ornithine + N-Acetyl-L-glutamate (R02282, EC 2.3.1.35). Catalysed by glutamate N-acetyltransferase / amino-acid N-acetyltransferase: argJ.

Pentose phosphate pathway, non-oxidative phase, fructose-6P => ribose-5P (module M00007, complete in this genome):
Step 1: D-Fructose 6-phosphate + D-Glyceraldehyde 3-phosphate <=> D-Erythrose 4-phosphate + D-Xylulose 5-phosphate (R01067, EC 2.2.1.1). Catalysed by transketolase: tkt (OF852_03135), OF852_13525, OF852_13530.
Step 2: D-Erythrose 4-phosphate + D-Fructose 6-phosphate <=> Sedoheptulose 7-phosphate + D-Glyceraldehyde 3-phosphate. Sedoheptulose 7-phosphate + D-Glyceraldehyde 3-phosphate <=> D-Erythrose 4-phosphate + D-Fructose 6-phosphate (R08575, EC 2.2.1.2). Catalysed by transaldolase: tal (OF852_03140).
Step 3: Sedoheptulose 7-phosphate + D-Glyceraldehyde 3-phosphate <=> D-Ribose 5-phosphate + D-Xylulose 5-phosphate (R01641, EC 2.2.1.1). Catalysed by transketolase: tkt, OF852_13525, OF852_13530.
Step 4: D-Xylulose 5-phosphate <=> D-Ribulose 5-phosphate. D-Ribulose 5-phosphate <=> D-Xylulose 5-phosphate (R01529, EC 5.1.3.1). Catalysed by ribulose-phosphate 3-epimerase: rpe (OF852_03395).
Step 5: D-Ribulose 5-phosphate <=> D-Ribose 5-phosphate. D-Ribose 5-phosphate <=> D-Ribulose 5-phosphate (R01056, EC 5.3.1.6). Catalysed by ribose 5-phosphate isomerase B: OF852_05490.

Serine biosynthesis, glycerate-3P => serine (module M00020, complete in this genome):
Step 1: 3-Phospho-D-glycerate <=> 3-Phosphonooxypyruvate. 3-Phospho-D-glycerate + NAD+ <=> 3-Phosphonooxypyruvate + NADH + H+ (R01513, EC 1.1.1.95). Catalysed by D-3-phosphoglycerate dehydrogenase / 2-oxoglutarate reductase: serA (OF852_06790).
Step 2: 3-Phosphonooxypyruvate <=> O-Phospho-L-serine. O-Phospho-L-serine + 2-Oxoglutarate <=> 3-Phosphonooxypyruvate + L-Glutamate (R04173, EC 2.6.1.52). Catalysed by phosphoserine aminotransferase: serC (OF852_13255).
Step 3: O-Phospho-L-serine => L-Serine. O-Phospho-L-serine + H2O <=> L-Serine + Orthophosphate (R00582, EC 3.1.3.3). Catalysed by phosphoserine phosphatase: serB (OF852_03065).

Citrate cycle, first carbon oxidation, oxaloacetate => 2-oxoglutarate (module M00010, complete in this genome):
Step 1: Oxaloacetate + Acetyl-CoA => Citrate. Citrate + CoA <=> Acetyl-CoA + H2O + Oxaloacetate (R00351, EC 2.3.3.1, 2.3.3.5). Catalysed by citrate synthase: OF852_00670; 2-methylcitrate synthase: OF852_11015.
Step 2: Citrate => Isocitrate. Citrate <=> cis-Aconitate + H2O (R01325, EC 4.2.1.3). Catalysed by aconitate hydratase: acnA (OF852_02655). Then: Isocitrate <=> cis-Aconitate + H2O (R01900, EC 4.2.1.3). Catalysed by aconitate hydratase: acnA. Alternatively: Citrate <=> Isocitrate (R01324, EC 4.2.1.3). Catalysed by aconitate hydratase: acnA.
Step 3: Isocitrate => 2-Oxoglutarate. Isocitrate + NADP+ <=> Oxalosuccinate + NADPH + H+ (R01899, EC 1.1.1.42). Catalysed by isocitrate dehydrogenase: OF852_07475. Then: Oxalosuccinate <=> 2-Oxoglutarate + CO2 (R00268, EC 1.1.1.42). Catalysed by isocitrate dehydrogenase: OF852_07475. Alternatively: Isocitrate + NADP+ <=> 2-Oxoglutarate + CO2 + NADPH + H+ (R00267, EC 1.1.1.42). Catalysed by isocitrate dehydrogenase: OF852_07475.

Proline biosynthesis, glutamate => proline (module M00015, complete in this genome):
Step 1: L-Glutamate => L-Glutamyl 5-phosphate. ATP + L-Glutamate <=> ADP + L-Glutamyl 5-phosphate (R00239, EC 2.7.2.11). Catalysed by glutamate 5-kinase: proB (OF852_05215).
Step 2: L-Glutamyl 5-phosphate => L-Glutamate 5-semialdehyde. L-Glutamate 5-semialdehyde + Orthophosphate + NADP+ <=> L-Glutamyl 5-phosphate + NADPH + H+ (R03313, EC 1.2.1.41). Catalysed by glutamate-5-semialdehyde dehydrogenase: OF852_05210.
Step 3: L-Glutamate 5-semialdehyde => (S)-1-Pyrroline-5-carboxylate. L-Glutamate 5-semialdehyde <=> (S)-1-Pyrroline-5-carboxylate + H2O (R03314). Non-enzymatic.
Step 4: (S)-1-Pyrroline-5-carboxylate => L-Proline. L-Proline + NADP+ <=> (S)-1-Pyrroline-5-carboxylate + NADPH + H+ (R01251, EC 1.5.1.2). Catalysed by pyrroline-5-carboxylate reductase: proC (OF852_08835).

Arginine biosynthesis, ornithine => arginine (module M00844, complete in this genome):
Step 1: Carbamoyl phosphate + L-Ornithine => L-Citrulline. Carbamoyl phosphate + L-Ornithine <=> Orthophosphate + L-Citrulline (R01398, EC 2.1.3.3). Catalysed by ornithine carbamoyltransferase: argF (OF852_04605).
Step 2: L-Citrulline + L-Aspartate => N-(L-Arginino)succinate. ATP + L-Citrulline + L-Aspartate <=> AMP + Diphosphate + N-(L-Arginino)succinate (R01954, EC 6.3.4.5). Catalysed by argininosuccinate synthase: argG (OF852_12205).
Step 3: N-(L-Arginino)succinate => L-Arginine + Fumarate. N-(L-Arginino)succinate <=> Fumarate + L-Arginine (R01086, EC 4.3.2.1). Catalysed by argininosuccinate lyase: argH (OF852_04595).

Cysteine biosynthesis, serine => cysteine (module M00021, complete in this genome):
Step 1: L-Serine => O-Acetyl-L-serine. L-Serine + Acetyl-CoA <=> O-Acetyl-L-serine + CoA (R00586, EC 2.3.1.30). Catalysed by serine O-acetyltransferase: cysE (OF852_04120).
Step 2: O-Acetyl-L-serine + Hydrogen sulfide => L-Cysteine. O-Acetyl-L-serine + Hydrogen sulfide <=> L-Cysteine + Acetate (R00897, EC 2.5.1.47). Catalysed by cysteine synthase: cysK (OF852_04125).

Shikimate pathway, phosphoenolpyruvate + erythrose-4P => chorismate (module M00022, partly present):
Step 1: Phosphoenolpyruvate + D-Erythrose 4-phosphate => 2-Dehydro-3-deoxy-D-arabino-heptonate 7-phosphate. Phosphoenolpyruvate + D-Erythrose 4-phosphate + H2O <=> 2-Dehydro-3-deoxy-D-arabino-heptonate 7-phosphate + Orthophosphate (R01826, EC 2.5.1.54). Catalysed by 3-deoxy-7-phosphoheptulonate synthase: OF852_04005.
Step 2: 2-Dehydro-3-deoxy-D-arabino-heptonate 7-phosphate => 3-Dehydroquinate. 2-Dehydro-3-deoxy-D-arabino-heptonate 7-phosphate <=> 3-Dehydroquinate + Orthophosphate (R03083, EC 4.2.3.4). Catalysed by 3-dehydroquinate synthase: aroB (OF852_03500).
Step 3: 3-Dehydroquinate => 3-Dehydroshikimate. 3-Dehydroquinate <=> 3-Dehydroshikimate + H2O (R03084, EC 4.2.1.10). Catalysed by 3-dehydroquinate dehydratase II: OF852_03495.
Step 4: 3-Dehydroshikimate => Shikimate. Reaction R02413.
Step 5: Shikimate => Shikimate 3-phosphate. ATP + Shikimate <=> ADP + Shikimate 3-phosphate (R02412, EC 2.7.1.71). Catalysed by shikimate kinase: OF852_03505.
Step 6: Shikimate 3-phosphate => 5-O-(1-Carboxyvinyl)-3-phosphoshikimate. Phosphoenolpyruvate + Shikimate 3-phosphate <=> Orthophosphate + 5-O-(1-Carboxyvinyl)-3-phosphoshikimate (R03460, EC 2.5.1.19). Catalysed by 3-phosphoshikimate 1-carboxyvinyltransferase: aroA (OF852_01170).
Step 7: 5-O-(1-Carboxyvinyl)-3-phosphoshikimate => Chorismate. 5-O-(1-Carboxyvinyl)-3-phosphoshikimate <=> Chorismate + Orthophosphate (R01714, EC 4.2.3.5). Catalysed by chorismate synthase: aroC (OF852_03510).

Tryptophan biosynthesis, chorismate => tryptophan (module M00023, partly present):
Step 1: Chorismate => Anthranilate. Reaction R00985 or R00986.
Step 2: Anthranilate => N-(5-Phospho-D-ribosyl)anthranilate. N-(5-Phospho-D-ribosyl)anthranilate + Diphosphate <=> Anthranilate + 5-Phospho-alpha-D-ribose 1-diphosphate (R01073, EC 2.4.2.18). Catalysed by anthranilate phosphoribosyltransferase: trpD (OF852_03795).
Step 3: N-(5-Phospho-D-ribosyl)anthranilate <=> 1-(2-Carboxyphenylamino)-1-deoxy-D-ribulose 5-phosphate (R03509, EC 5.3.1.24). Catalysed by phosphoribosyl isomerase A: priA.
Step 4: 1-(2-Carboxyphenylamino)-1-deoxy-D-ribulose 5-phosphate => Indoleglycerol phosphate. 1-(2-Carboxyphenylamino)-1-deoxy-D-ribulose 5-phosphate <=> Indoleglycerol phosphate + CO2 + H2O (R03508, EC 4.1.1.48). Catalysed by indole-3-glycerol phosphate synthase: trpC (OF852_03345).
Step 5: Indoleglycerol phosphate => L-Tryptophan. L-Serine + Indoleglycerol phosphate <=> L-Tryptophan + D-Glyceraldehyde 3-phosphate + H2O (R02722, EC 4.2.1.20). Catalysed by tryptophan synthase alpha chain: trpA (OF852_03335); tryptophan synthase beta chain: trpB (OF852_03340).

Phenylalanine biosynthesis, chorismate => phenylpyruvate => phenylalanine (module M00024, partly present):
Step 1: Chorismate <=> Prephenate (R01715, EC 5.4.99.5). Catalysed by chorismate mutase: OF852_10645.
Step 2: Prephenate => Phenylpyruvate. Prephenate <=> Phenylpyruvate + H2O + CO2 (R01373, EC 4.2.1.51). Catalysed by prephenate dehydratase: pheA (OF852_09290).
Step 3: Phenylpyruvate => L-Phenylalanine. L-Phenylalanine + 2-Oxoglutarate <=> Phenylpyruvate + L-Glutamate (R00694, EC 2.6.1.1, 2.6.1.9). Catalysed by aspartate aminotransferase: OF852_08395; histidinol-phosphate aminotransferase: OF852_04705, OF852_10145.

Tyrosine biosynthesis, chorismate => HPP => tyrosine (module M00025, partly present):
Step 1: Chorismate => Prephenate. Reaction R01715 (OF852_10645), as in step 1 of module M00024.
Step 2: Prephenate => 3-(4-Hydroxyphenyl)pyruvate. Prephenate + NAD+ <=> 3-(4-Hydroxyphenyl)pyruvate + CO2 + NADH + H+ (R01728, EC 1.3.1.12). Catalysed by prephenate dehydrogenase: OF852_04475.
Step 3: 3-(4-Hydroxyphenyl)pyruvate => L-Tyrosine. L-Tyrosine + 2-Oxoglutarate <=> 3-(4-Hydroxyphenyl)pyruvate + L-Glutamate (R00734, EC 2.6.1.1, 2.6.1.9). Catalysed by aspartate aminotransferase: OF852_08395; histidinol-phosphate aminotransferase: OF852_04705, OF852_10145.

Isoleucine biosynthesis, pyruvate => 2-oxobutanoate (module M00535, partly present):
Step 1: Pyruvate => (R)-2-Methylmalate. Reaction R07399.
Step 2: (R)-2-Methylmalate => 2-Methylmaleate. (R)-2-Methylmalate <=> 2-Methylmaleate + H2O (R03896, EC 4.2.1.35). Catalysed by 3-isopropylmalate/(R)-2-methylmalate dehydratase large subunit: leuC (OF852_06525), leuC (OF852_08055); 3-isopropylmalate/(R)-2-methylmalate dehydratase small subunit: leuD (OF852_06520), leuD (OF852_08060).
Step 3: 2-Methylmaleate => D-erythro-3-Methylmalate. 2-Methylmaleate + H2O <=> D-erythro-3-Methylmalate (R03898, EC 4.2.1.35). Catalysed by 3-isopropylmalate/(R)-2-methylmalate dehydratase large subunit: leuC; 3-isopropylmalate/(R)-2-methylmalate dehydratase small subunit: leuD.
Step 4: D-erythro-3-Methylmalate => 2-Oxobutanoate. 2-Oxobutanoate + CO2 + NADH + H+ <=> D-erythro-3-Methylmalate + NAD+ (R00994, EC 1.1.1.85). Catalysed by 3-isopropylmalate dehydrogenase: OF852_06760, OF852_09150.

Cysteine biosynthesis, methionine => cysteine (module M00609, partly present):
Step 1: L-Methionine => S-Adenosyl-L-methionine. Orthophosphate + Diphosphate + S-Adenosyl-L-methionine <=> ATP + L-Methionine + H2O (R00177, EC 2.5.1.6). Catalysed by S-adenosylmethionine synthetase: metK (OF852_03415).
Step 2: S-Adenosyl-L-methionine => S-Adenosyl-L-homocysteine. Reaction R10404.
Step 3: S-Adenosyl-L-homocysteine => S-Ribosyl-L-homocysteine. S-Adenosyl-L-homocysteine + H2O <=> S-Ribosyl-L-homocysteine + Adenine (R00194, EC 3.2.2.9). Catalysed by adenosylhomocysteine nucleosidase: mtnN (OF852_13365).
Step 4: S-Ribosyl-L-homocysteine => L-Homocysteine. S-Ribosyl-L-homocysteine <=> (S)-4,5-Dihydroxypentane-2,3-dione + L-Homocysteine (R01291, EC 4.4.1.21). Catalysed by S-ribosylhomocysteine lyase: OF852_13360.
Step 5: L-Homocysteine => L-Cystathionine. Reaction R10305.
Step 6: L-Cystathionine => L-Cysteine. Reaction R01001.

Formaldehyde assimilation, ribulose monophosphate pathway (module M00345, partly present):
Step 1: D-Ribulose 5-phosphate + Formaldehyde <=> D-arabino-Hex-3-ulose 6-phosphate. Reaction R05338.
Step 2: D-arabino-Hex-3-ulose 6-phosphate <=> D-Fructose 6-phosphate. Reaction R05339.
Step 3: D-Fructose 6-phosphate <=> D-Fructose 1,6-bisphosphate. ATP + D-Fructose 6-phosphate <=> ADP + D-Fructose 1,6-bisphosphate (R00756, EC 2.7.1.11). Catalysed by ATP-dependent phosphofructokinase / diphosphate-dependent phosphofructokinase: OF852_09580.
Step 4: D-Fructose 1,6-bisphosphate <=> D-Glyceraldehyde 3-phosphate. D-Fructose 1,6-bisphosphate <=> Glycerone phosphate + D-Glyceraldehyde 3-phosphate (R01068, EC 4.1.2.13). Catalysed by fructose-bisphosphate aldolase, class II: fbaA (OF852_00440), OF852_07350.

Further reactions:
- L-Threonine => 2-Oxobutanoate. L-Threonine <=> 2-Oxobutanoate + Ammonia (R00996, EC 4.3.1.19). Catalysed by threonine dehydratase: ilvA (OF852_00310).
- O-Phospho-L-homoserine => L-Threonine. O-Phospho-L-homoserine + H2O <=> L-Threonine + Orthophosphate (R01466, EC 4.2.3.1). Catalysed by threonine synthase: thrC (OF852_01460).
- L-Arogenate => L-Phenylalanine. L-Arogenate <=> L-Phenylalanine + H2O + CO2 (R00691, EC 4.2.1.51). Catalysed by prephenate dehydratase: pheA.
- L-Serine + L-Homocysteine => L-Cystathionine. L-Serine + L-Homocysteine <=> L-Cystathionine + H2O (R01290, EC 4.2.1.22). Catalysed by cystathionine beta-synthase: OF852_08245.
- D-Ribose 5-phosphate => 5-Phospho-alpha-D-ribose 1-diphosphate. ATP + D-Ribose 5-phosphate <=> AMP + 5-Phospho-alpha-D-ribose 1-diphosphate (R01049, EC 2.7.6.1). Catalysed by ribose-phosphate pyrophosphokinase: OF852_00005.
- Pyruvate => Oxaloacetate. ATP + Pyruvate + HCO3- <=> ADP + Orthophosphate + Oxaloacetate (R00344, EC 6.4.1.1). Catalysed by pyruvate carboxylase: OF852_04035.
- 3-Methyl-2-oxobutanoic acid => alpha-Isopropylmalate. alpha-Isopropylmalate + CoA <=> Acetyl-CoA + 3-Methyl-2-oxobutanoic acid + H2O (R01213, EC 2.3.3.13). Catalysed by 2-isopropylmalate synthase: leuA (OF852_02150).
- alpha-Isopropylmalate => (2R,3S)-3-Isopropylmalate. (2R,3S)-3-Isopropylmalate <=> alpha-Isopropylmalate (R10170, EC 4.2.1.33). Catalysed by 3-isopropylmalate/(R)-2-methylmalate dehydratase large subunit: leuC; 3-isopropylmalate/(R)-2-methylmalate dehydratase small subunit: leuD.
- (2R,3S)-3-Isopropylmalate => 4-Methyl-2-oxopentanoate. (2R,3S)-3-Isopropylmalate + NAD+ <=> 4-Methyl-2-oxopentanoate + CO2 + NADH + H+ (R10052, EC 1.1.1.85). Catalysed by 3-isopropylmalate dehydrogenase: OF852_06760, OF852_09150.
- L-Aspartate <=> Oxaloacetate. L-Aspartate + 2-Oxoglutarate <=> Oxaloacetate + L-Glutamate (R00355, EC 2.6.1.1). Catalysed by aspartate aminotransferase: OF852_08395.
- L-Glutamate => L-Glutamine. ATP + L-Glutamate + Ammonia <=> ADP + Orthophosphate + L-Glutamine (R00253, EC 6.3.1.2). Catalysed by glutamine synthetase: glnA (OF852_02495), glnA (OF852_02530), OF852_13085.
- L-Glutamine => L-Glutamate. 2 L-Glutamate + NADP+ <=> L-Glutamine + 2-Oxoglutarate + NADPH + H+ (R00114, EC 1.4.1.13). Catalysed by glutamate synthase (NADPH) large chain: gltB (OF852_03325); glutamate synthase (NADPH) small chain: OF852_03320.
- L-Threonine <=> Glycine. L-Threonine <=> Glycine + Acetaldehyde (R00751, EC 4.1.2.48). Catalysed by threonine aldolase: OF852_10405.
- Glycine <=> L-Serine. 5,10-Methylenetetrahydrofolate + Glycine + H2O <=> Tetrahydrofolate + L-Serine (R00945, EC 2.1.2.1). Catalysed by glycine hydroxymethyltransferase: OF852_07275.
- L-Serine => Pyruvate. L-Serine <=> Pyruvate + Ammonia (R00220, EC 4.3.1.19). Catalysed by threonine dehydratase: ilvA.
- (S)-1-Pyrroline-5-carboxylate => L-Proline. L-Proline + NAD+ <=> (S)-1-Pyrroline-5-carboxylate + NADH + H+ (R01248, EC 1.5.1.2). Catalysed by pyrroline-5-carboxylate reductase: proC.
- O-Phospho-L-serine => L-Cysteine. O-Phospho-L-serine + Hydrogen sulfide <=> L-Cysteine + Orthophosphate (R07274, EC 2.5.1.47). Catalysed by cysteine synthase: cysK.
- L-Histidinol => L-Histidine. L-Histidinol + 2 NAD+ + H2O <=> L-Histidine + 2 NADH + 2 H+ (R01158, EC 1.1.1.23). Catalysed by histidinol dehydrogenase: hisD.
- L-Leucine <=> 4-Methyl-2-oxopentanoate. L-Leucine + 2-Oxoglutarate <=> 4-Methyl-2-oxopentanoate + L-Glutamate (R01090, EC 2.6.1.42). Catalysed by branched-chain amino acid aminotransferase: OF852_06755.

Modules complete in this genome:
- Valine/isoleucine biosynthesis, pyruvate => valine / 2-oxobutanoate => isoleucine (M00019)
- Serine biosynthesis, glycerate-3P => serine (M00020)
- Cysteine biosynthesis, serine => cysteine (M00021)
- Histidine biosynthesis, PRPP => histidine (M00026)
- Ornithine biosynthesis, glutamate => ornithine (M00028)
- Citrate cycle, first carbon oxidation, oxaloacetate => 2-oxoglutarate (M00010)
- Glycolysis, core module involving three-carbon compounds (M00002)
- PRPP biosynthesis, ribose-5P => PRPP (M00005)
- Pentose phosphate pathway, non-oxidative phase, fructose-6P => ribose-5P (M00007)
- Proline biosynthesis, glutamate => proline (M00015)
- Lysine biosynthesis, succinyl-DAP pathway, aspartate => lysine (M00016)
- Methionine biosynthesis, aspartate => homoserine => methionine (M00017)
- Threonine biosynthesis, aspartate => homoserine => threonine (M00018)
- Isoleucine biosynthesis, threonine => 2-oxobutanoate => isoleucine (M00570)
- Leucine biosynthesis, 2-oxoisovalerate => 2-oxoisocaproate (M00432)
- Arginine biosynthesis, ornithine => arginine (M00844)
